metacyc:glycolysis I (from glucose 6-phosphate) in Escherichia coli K-12
Subsystem of Escherichia coli str. K-12 substr. MG1655 merged with RP_model_1_1 (brsynth/rptools), a genome-scale metabolic model of Escherichia coli K-12. It holds 7 reactions and 10 genes.
The model file names no subsystems; reactions are grouped by the subsystem or pathway that their identifiers have in BiGG, VMH, KEGG or MetaCyc, so a group may be only a fragment of its pathway.

- 3-phospho-D-glycerate <-> 2-phospho-D-glycerate in the cytoplasm. R435A649E (EC 5.4.2.11, 5.4.2.12), encoded by GPMA_ECOLI or GPMB_ECOLI or GPMI_ECOLI.
- 2-phospho-D-glycerate <-> H2O + phosphoenolpyruvate in the cytoplasm. RD3DAA704 (EC 4.2.1.11), encoded by ENO_ECOLI.
- H(+) + ADP + phosphoenolpyruvate -> pyruvate + ATP in the cytoplasm. RC978DBA (EC 2.7.1.40), encoded by KPYK1_ECOLI or KPYK2_ECOLI.
- H2O + pyruvate + ATP -> 2 H(+) + AMP + phosphoenolpyruvate + phosphate in the cytoplasm. R269FD9C3 (EC 2.7.9.2), encoded by PPSA_ECOLI.
- 3-phospho-D-glycerate + ATP <-> 3-phospho-D-glyceroyl phosphate + ADP in the cytoplasm. RFDE90BF1 (EC 2.7.2.3), encoded by PGK_ECOLI.
- H(+) + NADH + 3-phospho-D-glyceroyl phosphate <-> D-glyceraldehyde 3-phosphate + NAD(+) + phosphate in the cytoplasm. R95BAE1CE (EC 1.2.1.12, 1.2.1.59), encoded by G3P1_ECOLI.
- D-glyceraldehyde 3-phosphate <-> dihydroxyacetone phosphate in the cytoplasm. R9FED80B1 (EC 5.3.1.1), encoded by TPIS_ECOLI.

Genes: PPSA_ECOLI, GPMA_ECOLI, GPMB_ECOLI, GPMI_ECOLI, G3P1_ECOLI, TPIS_ECOLI, KPYK1_ECOLI, KPYK2_ECOLI, ENO_ECOLI, PGK_ECOLI